CoA synthesis in Staphylococcus aureus HI111
Subsystem of AGORA2 Staphylococcus aureus HI111, a genome-scale metabolic model of Staphylococcus aureus HI111, version 2.01. It holds 11 reactions and 11 genes.

1. acyl-carrier protein synthase (ACPS1), EC 2.7.8.7
   apoprotein + Coenzyme A → acyl carrier protein + proton + adenosine 3,5-bismonophosphate(4-)  (cytosol)
   Genes: SW9_RS12990
   MetaNetX MNXR81542

2. 3-methyl-2-oxobutanoate hydroxymethyltransferase (MOHMT), EC 2.1.2.11
   3-methyl-2-oxobutanoate + Water + 5,10-Methylenetetrahydrofolate → 2-Dehydropantoate + 5,6,7,8-Tetrahydrofolate  (cytosol)
   Genes: 1157002.3.2291.peg
   MetaNetX MNXR3626

3. 2-dehydropantoate 2-reductase (DPR), EC 1.1.1.169
   2-Dehydropantoate + proton + Nicotinamide adenine dinucleotide phosphate - reduced → Nicotinamide adenine dinucleotide phosphate + (R)-Pantoate  (cytosol)
   Genes: 1157002.3.2136.peg or 1157002.3.2292.peg

4. pantothenate synthase (PANTS), EC 6.3.2.1
   beta-alanine + ATP + (R)-Pantoate → AMP + proton + (R)-Pantothenate + Diphosphate  (cytosol)
   Genes: 1157002.3.2290.peg
   MetaNetX MNXR4088

5. Pantothenate Kinase (PNTK), EC 2.7.1.33
   ATP + (R)-Pantothenate → D-4-Phosphopantothenate + ADP + proton  (cytosol)
   Genes: 1157002.3.1820_8.peg
   Rhea 16376; KEGG R03018; MetaNetX MNXR103050

6. Phosphopantothenate-Cysteine Ligase (PPNCL3), EC 6.3.2.-, 6.3.2.5
   D-4-Phosphopantothenate + ATP + L-cysteine → N-((R)-4-Phosphopantothenoyl)-L-cysteine + AMP + proton + Diphosphate  (cytosol)
   Genes: SW9_RS08360
   Rhea 25159; KEGG R04230; MetaNetX MNXR103120

7. Phosphopantothenoylcysteine Decarboxylase (PPCDC), EC 4.1.1.36
   N-((R)-4-Phosphopantothenoyl)-L-cysteine + proton → Carbon dioxide + Pantetheine 4-phosphate  (cytosol)
   Genes: 1157002.3.1528.peg or 1157002.3.850.peg
   Rhea 16796; KEGG R03269; MetaNetX MNXR103098

8. Phosphopantetheine Adenylyltransferase (Ec 2.7.7.3) (PTPAT)
   ATP + proton + Pantetheine 4-phosphate → Dephospho-CoA + Diphosphate  (cytosol)
   Genes: 1157002.3.762_15.peg
   MetaNetX MNXR4514

9. Dephospho Coenzyme A Kinase (DPCOAK), EC 2.7.1.24
   ATP + Dephospho-CoA → ADP + Coenzyme A + proton  (cytosol)
   Genes: 1157002.3.1391_12.peg
   Rhea 18248; KEGG R00130; MetaNetX MNXR97762

10. ATP:Pantothenate 4-Phosphotransferase (r0578), EC 2.7.1.33
   ATP + pantetheine ⇌ ADP + proton + Pantetheine 4-phosphate  (cytosol)
   Genes: 1157002.3.1820_8.peg
   MetaNetX MNXR5843

11. (R)-4-Phosphopantothenate:L-Cysteine Ligase Ec:6.3.2.5 (r0671)
   D-4-Phosphopantothenate + CTP + L-cysteine → N-((R)-4-Phosphopantothenoyl)-L-cysteine + CMP + proton + Diphosphate  (cytosol)
   Genes: 1157002.3.850.peg
   MetaNetX MNXR4400

Genes: SW9_RS12990, 1157002.3.1391_12.peg, 1157002.3.2136.peg, 1157002.3.2292.peg, 1157002.3.2291.peg, 1157002.3.2290.peg, 1157002.3.1820_8.peg, 1157002.3.1528.peg, 1157002.3.850.peg, SW9_RS08360, 1157002.3.762_15.peg